AGORA2 Enterobacter nov ERR2221289: Transport, periplasmatic (part 2 of 2)
Organism: Enterobacter nov ERR2221289
392 reactions.

reaction | equation | compartment | EC | gene rule | PMID
Glycyl-L-glutamate transport via ABC system, periplasmatic | ATP [cytosol] + Glycyl-L-glutamate [periplasm] + H2O [cytosol] → ADP [cytosol] + Glycyl-L-glutamate [cytosol] + H+ [cytosol] + phosphate [cytosol] | several | - | - | -
Glycylleucine diffusion extracellular to periplasm | Glycylleucine [extracellular space] ⇌ Glycylleucine [periplasm] | several | - | - | -
Transport of Glycylleucine by the Apical Pept1 Amino Acid Transporters, periplasmatic | Glycylleucine [periplasm] + H+ [periplasm] → Glycylleucine [cytosol] + H+ [cytosol] | several | - | - | -
Glycyl-L-methionine diffusion extracellular to periplasm | Glycyl-L-methionine [extracellular space] ⇌ Glycyl-L-methionine [periplasm] | several | - | - | -
Glycyl-L-methionine transport via ABC system, periplasmatic | ATP [cytosol] + Glycyl-L-methionine [periplasm] + H2O [cytosol] → ADP [cytosol] + Glycyl-L-methionine [cytosol] + H+ [cytosol] + phosphate [cytosol] | several | - | - | -
Glycylphenylalanine diffusion extracellular to periplasm | Glycylphenylalanine [extracellular space] ⇌ Glycylphenylalanine [periplasm] | several | - | - | -
Glycyl-L-phenylalanine transport via ABC system, periplasmatic | ATP [cytosol] + Glycylphenylalanine [periplasm] + H2O [cytosol] → ADP [cytosol] + Glycylphenylalanine [cytosol] + H+ [cytosol] + phosphate [cytosol] | several | - | - | -
Glycylproline diffusion extracellular to periplasm | Glycylproline [extracellular space] ⇌ Glycylproline [periplasm] | several | - | - | -
Glycyl-L-proline transport via ABC system, periplasmatic | ATP [cytosol] + Glycylproline [periplasm] + H2O [cytosol] → ADP [cytosol] + Glycylproline [cytosol] + H+ [cytosol] + phosphate [cytosol] | several | - | - | -
Glycyl-L-tyrosine diffusion extracellular to periplasm | Glycyl-L-tyrosine [extracellular space] ⇌ Glycyl-L-tyrosine [periplasm] | several | - | - | -
Glycyl-L-tyrosine transport via ABC system, periplasmatic | ATP [cytosol] + Glycyl-L-tyrosine [periplasm] + H2O [cytosol] → ADP [cytosol] + Glycyl-L-tyrosine [cytosol] + H+ [cytosol] + phosphate [cytosol] | several | - | - | -
Glycine diffusion extracellular to periplasm | Glycine [extracellular space] ⇌ Glycine [periplasm] | several | - | - | -
Glycine Reversible Transport via Proton Symport, periplasmatic | Glycine [periplasm] + H+ [periplasm] ⇌ Glycine [cytosol] + H+ [cytosol] | several | - | - | -
Guanosine diffusion extracellular to periplasm | Guanosine [extracellular space] ⇌ Guanosine [periplasm] | several | - | - | -
Guanosine Transport in via Proton Symport Reversible, periplasmatic | Guanosine [periplasm] + H+ [periplasm] ⇌ Guanosine [cytosol] + H+ [cytosol] | several | - | - | -
Water diffusion extracellular to periplasm | H2O [extracellular space] ⇌ H2O [periplasm] | several | - | - | -
H2O Transport via Diffusion, periplasmatic | H2O [periplasm] ⇌ H2O [cytosol] | several | - | - | -
Hexadecanoate (n-C16:0) diffusion extracellular to periplasm | Hexadecanoate (n-C16:0) [extracellular space] ⇌ Hexadecanoate (n-C16:0) [periplasm] | several | - | - | -
Hexadecanoate transport via proton symport, periplasmatic | H+ [periplasm] + Hexadecanoate (n-C16:0) [periplasm] → H+ [cytosol] + Hexadecanoate (n-C16:0) [cytosol] | several | - | - | -
hexanesulfonate diffusion extracellular to periplasm | hexanesulfonate [extracellular space] ⇌ hexanesulfonate [periplasm] | several | - | - | -
hexanesulfonate transport via ABC system, periplasmatic | ATP [cytosol] + H2O [cytosol] + hexanesulfonate [periplasm] → ADP [cytosol] + H+ [cytosol] + hexanesulfonate [cytosol] + phosphate [cytosol] | several | - | - | -
Mercury (Hg+2) ABC transporter, periplasmatic | ATP [cytosol] + H2O [cytosol] + Hg2+ [cytosol] → ADP [cytosol] + H+ [cytosol] + Hg2+ [periplasm] + phosphate [cytosol] | several | - | - | -
Hg2+ diffusion extracellular to periplasm | Hg2+ [extracellular space] ⇌ Hg2+ [periplasm] | several | - | - | -
L-histidine diffusion extracellular to periplasm | L-histidine [extracellular space] ⇌ L-histidine [periplasm] | several | - | - | -
L-histidine transport via ABC system, periplasmatic | ATP [cytosol] + H2O [cytosol] + L-histidine [periplasm] → ADP [cytosol] + H+ [cytosol] + L-histidine [cytosol] + phosphate [cytosol] | several | 3.6.3.21 | - | -
Hypoxanthine diffusion extracellular to periplasm | Hypoxanthine [extracellular space] ⇌ Hypoxanthine [periplasm] | several | - | - | -
Hypoxanthine transport irreversible, periplasmatic | Hypoxanthine [periplasm] → Hypoxanthine [cytosol] | several | - | - | -
proton diffusion extracellular to periplasm | H+ [extracellular space] ⇌ H+ [periplasm] | several | - | - | -
L-isoleucine diffusion extracellular to periplasm | L-isoleucine [extracellular space] ⇌ L-isoleucine [periplasm] | several | - | - | -
L-isoleucine transport via ABC system, periplasmatic | ATP [cytosol] + H2O [cytosol] + L-isoleucine [periplasm] → ADP [cytosol] + H+ [cytosol] + L-isoleucine [cytosol] + phosphate [cytosol] | several | - | - | -
L-isoleucine reversible transport via proton symport, periplasmatic | H+ [periplasm] + L-isoleucine [periplasm] ⇌ H+ [cytosol] + L-isoleucine [cytosol] | several | - | - | -
Indole diffusion extracellular to periplasm | Indole [extracellular space] ⇌ Indole [periplasm] | several | - | - | -
Indole transport via proton symport, reversible, periplasmatic | H+ [periplasm] + Indole [periplasm] ⇌ H+ [cytosol] + Indole [cytosol] | several | - | - | -
myo-inositol diffusion extracellular to periplasm | myo-inositol [extracellular space] ⇌ myo-inositol [periplasm] | several | - | - | -
Transport of Inositol via Proton Symport, periplasmatic | H+ [periplasm] + myo-inositol [periplasm] ⇌ H+ [cytosol] + myo-inositol [cytosol] | several | - | - | -
Inosine diffusion extracellular to periplasm | Inosine [extracellular space] ⇌ Inosine [periplasm] | several | - | - | -
Inosine Transport in via Proton Symport, Reversible, periplasmatic | H+ [periplasm] + Inosine [periplasm] ⇌ H+ [cytosol] + Inosine [cytosol] | several | - | - | -
Isethionic acid diffusion extracellular to periplasm | Isethionic acid [extracellular space] ⇌ Isethionic acid [periplasm] | several | - | - | -
isethionate transport via ABC system, periplasmatic | ATP [cytosol] + H2O [cytosol] + Isethionic acid [periplasm] → ADP [cytosol] + H+ [cytosol] + Isethionic acid [cytosol] + phosphate [cytosol] | several | - | - | -
potassium diffusion extracellular to periplasm | potassium [extracellular space] ⇌ potassium [periplasm] | several | - | - | -
potassium transport via uniport reversible (facilitated diffusion), periplasmatic | potassium [periplasm] ⇌ potassium [cytosol] | several | - | - | -
potassium proton antiporter irreversible, periplasmatic | H+ [periplasm] + potassium [cytosol] → H+ [cytosol] + potassium [periplasm] | several | - | - | -
D-lactate diffusion extracellular to periplasm | D-lactate [extracellular space] ⇌ D-lactate [periplasm] | several | - | - | -
D-Lactate Transport via Proton Symport, periplasmatic | H+ [periplasm] + D-lactate [periplasm] ⇌ H+ [cytosol] + D-lactate [cytosol] | several | - | - | -
L-lactate diffusion extracellular to periplasm | L-lactate [extracellular space] ⇌ L-lactate [periplasm] | several | - | - | -
L-Lactate Reversible Transport via Proton Symport, periplasmatic | H+ [periplasm] + L-lactate [periplasm] ⇌ H+ [cytosol] + L-lactate [cytosol] | several | - | - | -
Lactose diffusion extracellular to periplasm | Lactose [extracellular space] ⇌ Lactose [periplasm] | several | - | - | -
Lactose transport via proton symport, periplasmatic | H+ [periplasm] + Lactose [periplasm] ⇌ H+ [cytosol] + Lactose [cytosol] | several | - | - | -
L-cysteate(1-) diffusion extracellular to periplasm | L-cysteate(1-) [extracellular space] ⇌ L-cysteate(1-) [periplasm] | several | - | - | -
L-cysteate transport via ABC system, periplasmatic | L-cysteate(1-) [periplasm] + ATP [cytosol] + H2O [cytosol] → L-cysteate(1-) [cytosol] + ADP [cytosol] + H+ [cytosol] + phosphate [cytosol] | several | - | - | -
L-leucine diffusion extracellular to periplasm | L-leucine [extracellular space] ⇌ L-leucine [periplasm] | several | - | - | -
L-leucine transport via ABC system, periplasmatic | ATP [cytosol] + H2O [cytosol] + L-leucine [periplasm] → ADP [cytosol] + H+ [cytosol] + L-leucine [cytosol] + phosphate [cytosol] | several | - | - | -
L-leucine reversible transport via proton symport, periplasmatic | H+ [periplasm] + L-leucine [periplasm] ⇌ H+ [cytosol] + L-leucine [cytosol] | several | - | - | -
L-lysine diffusion extracellular to periplasm | L-lysine [extracellular space] ⇌ L-lysine [periplasm] | several | - | - | -
L-lysine transport via ABC system, periplasmatic | ATP [cytosol] + H2O [cytosol] + L-lysine [periplasm] → ADP [cytosol] + H+ [cytosol] + L-lysine [cytosol] + phosphate [cytosol] | several | 3.6.3.21 | - | -
Maltohexaose diffusion extracellular to periplasm | Maltohexaose [extracellular space] ⇌ Maltohexaose [periplasm] | several | - | - | -
maltohexaose transport via ABC system, periplasmatic | ATP [cytosol] + H2O [cytosol] + Maltohexaose [periplasm] → ADP [cytosol] + H+ [cytosol] + Maltohexaose [cytosol] + phosphate [cytosol] | several | - | - | -
maltotriose diffusion extracellular to periplasm | maltotriose [extracellular space] ⇌ maltotriose [periplasm] | several | - | - | -
Maltotriose transport via ABC system, periplasmatic | ATP [cytosol] + H2O [cytosol] + maltotriose [periplasm] → ADP [cytosol] + H+ [cytosol] + maltotriose [cytosol] + phosphate [cytosol] | several | 3.6.3 | - | -
Maltose diffusion extracellular to periplasm | Maltose [extracellular space] ⇌ Maltose [periplasm] | several | - | - | -
maltose transport via ABC system, periplasmatic | ATP [cytosol] + H2O [cytosol] + Maltose [periplasm] → ADP [cytosol] + H+ [cytosol] + Maltose [cytosol] + phosphate [cytosol] | several | 3.6.3.19 | - | -
maltose transport via PEP:Pyr PTS, periplasmatic | Maltose [periplasm] + Phosphoenolpyruvate [cytosol] → Maltose 6-phosphate [cytosol] + Pyruvate [cytosol] | several | - | - | -
(S)-malate(2-) diffusion extracellular to periplasm | L-malate [extracellular space] ⇌ L-malate [periplasm] | several | - | - | -
na1[c]/malate symporter, periplasmatic | L-malate [periplasm] + Sodium [periplasm] ⇌ L-malate [cytosol] + Sodium [cytosol] | several | - | - | -
L-malate reversible transport via proton symport, periplasmatic | H+ [periplasm] + L-malate [periplasm] ⇌ H+ [cytosol] + L-malate [cytosol] | several | - | - | -
Malate transport via proton symport (2 H), periplasmatic | 2 H+ [periplasm] + L-malate [periplasm] → 2 H+ [cytosol] + L-malate [cytosol] | several | - | - | -
D-Mannose 6-phosphate diffusion extracellular to periplasm | D-Mannose 6-phosphate [extracellular space] ⇌ D-Mannose 6-phosphate [periplasm] | several | - | - | -
Mannose-6-phosphate transport via phosphate antiport, periplasmatic | D-Mannose 6-phosphate [periplasm] + 2 phosphate [cytosol] → D-Mannose 6-phosphate [cytosol] + 2 phosphate [periplasm] | several | - | - | -
mannotriose (beta-1,4) diffusion extracellular to periplasm | mannotriose (beta-1,4) [extracellular space] ⇌ mannotriose (beta-1,4) [periplasm] | several | - | - | -
mannotriose transport via ABC transporter, periplasmatic | ATP [cytosol] + H2O [cytosol] + mannotriose (beta-1,4) [periplasm] → ADP [cytosol] + H+ [cytosol] + mannotriose (beta-1,4) [cytosol] + phosphate [cytosol] | several | - | - | -
D-Mannose diffusion extracellular to periplasm | D-Mannose [extracellular space] ⇌ D-Mannose [periplasm] | several | - | - | -
mannose transport via ABC transporter, periplasmatic | ATP [cytosol] + H2O [cytosol] + D-Mannose [periplasm] → ADP [cytosol] + H+ [cytosol] + D-Mannose [cytosol] + phosphate [cytosol] | several | - | - | -
D-mannose transport via PEP:Pyr PTS, periplasmatic | D-Mannose [periplasm] + Phosphoenolpyruvate [cytosol] → D-Mannose 6-phosphate [cytosol] + Pyruvate [cytosol] | several | - | - | -
L-methionyl-L-alanine diffusion extracellular to periplasm | L-methionyl-L-alanine [extracellular space] ⇌ L-methionyl-L-alanine [periplasm] | several | - | - | -
L-methionyl-L-alanine transport via ABC system, periplasmatic | ATP [cytosol] + H2O [cytosol] + L-methionyl-L-alanine [periplasm] → ADP [cytosol] + H+ [cytosol] + L-methionyl-L-alanine [cytosol] + phosphate [cytosol] | several | - | - | -
L-methionine-R-sulfoxide diffusion extracellular to periplasm | L-methionine-R-sulfoxide [extracellular space] ⇌ L-methionine-R-sulfoxide [periplasm] | several | - | - | -
L-methionine R-oxide transport via ABC system, periplasmatic | ATP [cytosol] + H2O [cytosol] + L-methionine-R-sulfoxide [periplasm] → ADP [cytosol] + H+ [cytosol] + L-methionine-R-sulfoxide [cytosol] + phosphate [cytosol] | several | - | - | -
L-Methionine Sulfoxide diffusion extracellular to periplasm | L-Methionine Sulfoxide [extracellular space] ⇌ L-Methionine Sulfoxide [periplasm] | several | - | - | -
L-methionine S-oxide transport via ABC system, periplasmatic | ATP [cytosol] + H2O [cytosol] + L-Methionine Sulfoxide [periplasm] → ADP [cytosol] + H+ [cytosol] + L-Methionine Sulfoxide [cytosol] + phosphate [cytosol] | several | - | - | -
D-Methionine diffusion extracellular to periplasm | D-Methionine [extracellular space] ⇌ D-Methionine [periplasm] | several | - | - | -
D-methionine transport via ABC system, periplasmatic | ATP [cytosol] + H2O [cytosol] + D-Methionine [periplasm] → ADP [cytosol] + H+ [cytosol] + D-Methionine [cytosol] + phosphate [cytosol] | several | - | - | -
L-methionine diffusion extracellular to periplasm | L-methionine [extracellular space] ⇌ L-methionine [periplasm] | several | - | - | -
L-methionine transport via ABC system, periplasmatic | ATP [cytosol] + H2O [cytosol] + L-methionine [periplasm] → ADP [cytosol] + H+ [cytosol] + L-methionine [cytosol] + phosphate [cytosol] | several | - | - | -
magnesium diffusion extracellular to periplasm | magnesium [extracellular space] ⇌ magnesium [periplasm] | several | - | - | -
magnesium transport via ABC system, periplasmatic | ATP [cytosol] + H2O [cytosol] + magnesium [periplasm] → ADP [cytosol] + H+ [cytosol] + magnesium [cytosol] + phosphate [cytosol] | several | - | - | -
magnesium transport in/out via permease (no H+), periplasmatic | magnesium [cytosol] ⇌ magnesium [periplasm] | several | - | - | -
Mn2+ diffusion extracellular to periplasm | Mn2+ [extracellular space] ⇌ Mn2+ [periplasm] | several | - | - | -
manganese transport via ABC system, periplasmatic | ATP [cytosol] + H2O [cytosol] + Mn2+ [periplasm] → ADP [cytosol] + H+ [cytosol] + Mn2+ [cytosol] + phosphate [cytosol] | several | - | - | -
manganese transport in via proton symport, periplasmatic | H+ [periplasm] + Mn2+ [periplasm] → H+ [cytosol] + Mn2+ [cytosol] | several | - | - | -
D-Mannitol diffusion extracellular to periplasm | D-Mannitol [extracellular space] ⇌ D-Mannitol [periplasm] | several | - | - | -
mannitol transport via PEP:Pyr PTS, periplasmatic | D-Mannitol [periplasm] + Phosphoenolpyruvate [cytosol] → D-Mannitol 1-phosphate [cytosol] + Pyruvate [cytosol] | several | - | - | -
3-(n-Morpholino)Propanesulfonic Acid diffusion extracellular to periplasm | 3-(n-Morpholino)Propanesulfonic Acid [extracellular space] ⇌ 3-(n-Morpholino)Propanesulfonic Acid [periplasm] | several | - | - | -
MOPS transport via ABC system, periplasmatic | ATP [cytosol] + H2O [cytosol] + 3-(n-Morpholino)Propanesulfonic Acid [periplasm] → ADP [cytosol] + H+ [cytosol] + 3-(n-Morpholino)Propanesulfonic Acid [cytosol] + phosphate [cytosol] | several | - | - | -
methanesulfonate diffusion extracellular to periplasm | methanesulfonate [extracellular space] ⇌ methanesulfonate [periplasm] | several | - | - | -
methanesulfonate transport via ABC system (periplasm), periplasmatic | ATP [cytosol] + H2O [cytosol] + methanesulfonate [periplasm] → ADP [cytosol] + H+ [cytosol] + methanesulfonate [cytosol] + phosphate [cytosol] | several | - | - | -
Sodium diffusion extracellular to periplasm | Sodium [extracellular space] ⇌ Sodium [periplasm] | several | - | - | -
sodium transport out via proton antiport, periplasmatic | H+ [periplasm] + Sodium [cytosol] → H+ [cytosol] + Sodium [periplasm] | several | - | - | -
Transport of Ammonium ion, periplasmatic | Ammonium [periplasm] ⇌ Ammonium [cytosol] | several | - | - | -
Ammonium diffusion extracellular to periplasm | Ammonium [extracellular space] ⇌ Ammonium [periplasm] | several | - | - | -
nickel diffusion extracellular to periplasm | nickel [extracellular space] ⇌ nickel [periplasm] | several | - | - | -
nickel transport via ABC system, periplasmatic | ATP [cytosol] + H2O [cytosol] + nickel [periplasm] → ADP [cytosol] + H+ [cytosol] + nickel [cytosol] + phosphate [cytosol] | several | - | - | -
NMN diffusion extracellular to periplasm | NMN [extracellular space] ⇌ NMN [periplasm] | several | - | - | -
NMN permease, periplasmatic | NMN [periplasm] → NMN [cytosol] | several | - | - | -
Nitrite diffusion extracellular to periplasm | Nitrite [extracellular space] ⇌ Nitrite [periplasm] | several | - | - | -
nitrite transport in via proton symport, reversible, periplasmatic | H+ [periplasm] + Nitrite [periplasm] ⇌ H+ [cytosol] + Nitrite [cytosol] | several | - | - | -
Nitrate diffusion extracellular to periplasm | Nitrate [extracellular space] ⇌ Nitrate [periplasm] | several | - | - | -
nitrate transport via ABC system, periplasmatic | ATP [cytosol] + H2O [cytosol] + Nitrate [periplasm] → ADP [cytosol] + H+ [cytosol] + Nitrate [cytosol] + phosphate [cytosol] | several | 3.6.3.26 | - | -
nitrate transport in via proton symport, periplasmatic | H+ [periplasm] + Nitrate [periplasm] → H+ [cytosol] + Nitrate [cytosol] | several | - | - | -
O2 transport in via diffusion, periplasmatic | O2 [periplasm] → O2 [cytosol] | several | - | - | -
O2 diffusion extracellular to periplasm | O2 [extracellular space] ⇌ O2 [periplasm] | several | - | - | -
octadecanoate (n-C18:0) diffusion extracellular to periplasm | octadecanoate (n-C18:0) [extracellular space] ⇌ octadecanoate (n-C18:0) [periplasm] | several | - | - | -
Octadecanoate transport via proton symport, periplasmatic | H+ [periplasm] + octadecanoate (n-C18:0) [periplasm] → H+ [cytosol] + octadecanoate (n-C18:0) [cytosol] | several | - | - | -
Oxalate secretion by diffusion, periplasmatic | oxalate(2-) [cytosol] → oxalate(2-) [periplasm] | several | - | - | -
oxalate(2-) diffusion extracellular to periplasm | oxalate(2-) [extracellular space] ⇌ oxalate(2-) [periplasm] | several | - | - | -
Lead diffusion extracellular to periplasm | Lead [extracellular space] ⇌ Lead [periplasm] | several | - | - | -
Lead (Pb+2) ABC transporter, periplasmatic | ATP [cytosol] + H2O [cytosol] + Lead [cytosol] → ADP [cytosol] + H+ [cytosol] + Lead [periplasm] + phosphate [cytosol] | several | - | - | -
Protoheme diffusion extracellular to periplasm | Protoheme [extracellular space] ⇌ Protoheme [periplasm] | several | - | - | -
Heme transport via ABC system, periplasmatic | ATP [cytosol] + H2O [cytosol] + Protoheme [periplasm] → ADP [cytosol] + H+ [cytosol] + Protoheme [cytosol] + phosphate [cytosol] | several | - | - | -
L-phenylalanine diffusion extracellular to periplasm | L-phenylalanine [extracellular space] ⇌ L-phenylalanine [periplasm] | several | - | - | -
L-phenylalanine reversible transport via proton symport, periplasmatic | H+ [periplasm] + L-phenylalanine [periplasm] ⇌ H+ [cytosol] + L-phenylalanine [cytosol] | several | - | - | -
phosphate transport via ABC system, periplasmatic | ATP [cytosol] + H2O [cytosol] + phosphate [periplasm] → ADP [cytosol] + H+ [cytosol] + 2 phosphate [cytosol] | several | - | - | -
PIt6b irreversible, periplasmatic | H+ [periplasm] + phosphate [periplasm] → H+ [cytosol] + phosphate [cytosol] | several | - | - | -
PIt7ir, periplasmatic | 3 Sodium [periplasm] + phosphate [periplasm] → 3 Sodium [cytosol] + phosphate [cytosol] | several | - | - | -
hydrogenphosphate diffusion extracellular to periplasm | phosphate [extracellular space] ⇌ phosphate [periplasm] | several | - | - | -
(R)-Pantothenate diffusion extracellular to periplasm | (R)-Pantothenate [extracellular space] ⇌ (R)-Pantothenate [periplasm] | several | - | - | -
Pantothenate sodium symporter, periplasmatic | Sodium [periplasm] + (R)-Pantothenate [periplasm] → Sodium [cytosol] + (R)-Pantothenate [cytosol] | several | - | - | -
Diphosphate export via proton symport, periplasmatic | H+ [cytosol] + Diphosphate [cytosol] → H+ [periplasm] + Diphosphate [periplasm] | several | - | - | -
Diphosphate diffusion extracellular to periplasm | Diphosphate [extracellular space] ⇌ Diphosphate [periplasm] | several | - | - | -
Phenylpropanoate diffusion extracellular to periplasm | Phenylpropanoate [extracellular space] ⇌ Phenylpropanoate [periplasm] | several | - | - | -
3-phenylpropionate transport via proton symport, reversible, periplasmatic | H+ [periplasm] + Phenylpropanoate [periplasm] ⇌ H+ [cytosol] + Phenylpropanoate [cytosol] | several | - | - | -
L-proline diffusion extracellular to periplasm | L-proline [extracellular space] ⇌ L-proline [periplasm] | several | - | - | -
Transport of Proline via Pat4, periplasmatic | L-proline [periplasm] ⇌ L-proline [cytosol] | several | - | - | -
L-proline transport via ABC system, periplasmatic | ATP [cytosol] + H2O [cytosol] + L-proline [periplasm] → ADP [cytosol] + H+ [cytosol] + phosphate [cytosol] + L-proline [cytosol] | several | - | - | -
L proline transport in via proton symport, periplasmatic | H+ [periplasm] + L-proline [periplasm] → H+ [cytosol] + L-proline [cytosol] | several | - | - | -
Na+/Proline-L Symporter, periplasmatic | Sodium [periplasm] + L-proline [periplasm] → Sodium [cytosol] + L-proline [cytosol] | several | - | - | -
Putrescine diffusion extracellular to periplasm | Putrescine [extracellular space] ⇌ Putrescine [periplasm] | several | - | - | -
Putrescine-ABC transport, periplasmatic | ATP [cytosol] + H2O [cytosol] + Putrescine [periplasm] → ADP [cytosol] + H+ [cytosol] + phosphate [cytosol] + Putrescine [cytosol] | several | 3.6.3.31 | - | -
D-ribose diffusion extracellular to periplasm | D-ribose [extracellular space] ⇌ D-ribose [periplasm] | several | - | - | -
D-ribose transport via ABC system, periplasmatic | ATP [cytosol] + H2O [cytosol] + D-ribose [periplasm] → ADP [cytosol] + H+ [cytosol] + phosphate [cytosol] + D-ribose [cytosol] | several | 3.6.3.17 | - | -
D-ribose transport out via ABC system, periplasmatic | ATP [cytosol] + H2O [cytosol] + D-ribose [cytosol] → ADP [cytosol] + H+ [cytosol] + phosphate [cytosol] + D-ribose [periplasm] | several | - | - | -
L-Rhamnose diffusion extracellular to periplasm | L-Rhamnose [extracellular space] ⇌ L-Rhamnose [periplasm] | several | - | - | -
L-rhamnose transport via proton symport, periplasmatic | H+ [periplasm] + L-Rhamnose [periplasm] ⇌ H+ [cytosol] + L-Rhamnose [cytosol] | several | - | - | -
Salicin diffusion extracellular to periplasm | Salicin [extracellular space] ⇌ Salicin [periplasm] | several | - | - | -
salicin transport via PEP:Pyr PTS, periplasmatic | Phosphoenolpyruvate [cytosol] + Salicin [periplasm] → Pyruvate [cytosol] + Salicin 6-phosphate [cytosol] | several | - | - | -
D-glucitol diffusion extracellular to periplasm | D-glucitol [extracellular space] ⇌ D-glucitol [periplasm] | several | - | - | -
D sorbitol transport via PEPPyr PTS, periplasmatic | Phosphoenolpyruvate [cytosol] + D-glucitol [periplasm] → Pyruvate [cytosol] + D-Sorbitol 6-phosphate [cytosol] | several | - | - | -
D-serine diffusion extracellular to periplasm | D-serine [extracellular space] ⇌ D-serine [periplasm] | several | - | - | -
d_Serine transport via proton symport, periplasmatic | H+ [periplasm] + D-serine [periplasm] ⇌ H+ [cytosol] + D-serine [cytosol] | several | - | - | -
L-serine diffusion extracellular to periplasm | L-serine [extracellular space] ⇌ L-serine [periplasm] | several | - | - | -
L-serine reversible transport via proton symport, periplasmatic | H+ [periplasm] + L-serine [periplasm] ⇌ H+ [cytosol] + L-serine [cytosol] | several | - | - | -
Siroheme diffusion extracellular to periplasm | Siroheme [extracellular space] ⇌ Siroheme [periplasm] | several | - | - | -
Siroheme transport via ABC system, periplasmatic | ATP [cytosol] + H2O [cytosol] + Siroheme [periplasm] → ADP [cytosol] + H+ [cytosol] + phosphate [cytosol] + Siroheme [cytosol] | several | - | - | -
sulfate diffusion extracellular to periplasm | sulfate [extracellular space] ⇌ sulfate [periplasm] | several | - | - | -
sulfate transport in via proton symport, periplasmatic | H+ [periplasm] + sulfate [periplasm] ⇌ H+ [cytosol] + sulfate [cytosol] | several | - | - | -
sulfate transport via ABC system, periplasmatic | ATP [cytosol] + H2O [cytosol] + sulfate [periplasm] → ADP [cytosol] + H+ [cytosol] + phosphate [cytosol] + sulfate [cytosol] | several | 3.6.3.25 | - | -
Spermidine diffusion extracellular to periplasm | Spermidine [extracellular space] ⇌ Spermidine [periplasm] | several | - | - | -
spermidine transport via ABC system, periplasmatic | ATP [cytosol] + H2O [cytosol] + Spermidine [periplasm] → ADP [cytosol] + H+ [cytosol] + phosphate [cytosol] + Spermidine [cytosol] | several | 3.6.3.31 | - | -
Succinate diffusion extracellular to periplasm | Succinate [extracellular space] ⇌ Succinate [periplasm] | several | - | - | -
succinate transport via proton symport (2 H), periplasmatic | 2 H+ [periplasm] + Succinate [periplasm] → 2 H+ [cytosol] + Succinate [cytosol] | several | - | - | -
succinate transport via proton symport, periplasmatic | H+ [periplasm] + Succinate [periplasm] ⇌ H+ [cytosol] + Succinate [cytosol] | several | - | - | -
Succintate transport via proton symport (3 H), periplasmatic | 3 H+ [periplasm] + Succinate [periplasm] → 3 H+ [cytosol] + Succinate [cytosol] | several | - | - | -
Sucrose diffusion extracellular to periplasm | Sucrose [extracellular space] ⇌ Sucrose [periplasm] | several | - | - | -
sucrose transport via PEP:Pyr PTS, periplasmatic | Phosphoenolpyruvate [cytosol] + Sucrose [periplasm] → Pyruvate [cytosol] + Sucrose 6-phosphate [cytosol] | several | - | - | -
sulfoacetate diffusion extracellular to periplasm | sulfoacetate [extracellular space] ⇌ sulfoacetate [periplasm] | several | - | - | -
sulfoacetate transport via ABC system, periplasmatic | ATP [cytosol] + H2O [cytosol] + sulfoacetate [periplasm] → ADP [cytosol] + H+ [cytosol] + phosphate [cytosol] + sulfoacetate [cytosol] | several | - | - | -
Taurine diffusion extracellular to periplasm | Taurine [extracellular space] ⇌ Taurine [periplasm] | several | - | - | -
taurine transport via ABC system, periplasmatic | ATP [cytosol] + H2O [cytosol] + Taurine [periplasm] → ADP [cytosol] + H+ [cytosol] + phosphate [cytosol] + Taurine [cytosol] | several | 3.6.3.36 | - | -
Thiamin diffusion extracellular to periplasm | Thiamin [extracellular space] ⇌ Thiamin [periplasm] | several | - | - | -
thiamine transport via ABC system, periplasmatic | ATP [cytosol] + H2O [cytosol] + Thiamin [periplasm] → ADP [cytosol] + H+ [cytosol] + phosphate [cytosol] + Thiamin [cytosol] | several | - | - | -
Thiamine Transport in via Proton Antiport, periplasmatic | H+ [cytosol] + Thiamin [periplasm] ⇌ H+ [periplasm] + Thiamin [cytosol] | several | - | - | -
Thymidine diffusion extracellular to periplasm | Thymidine [extracellular space] ⇌ Thymidine [periplasm] | several | - | - | -
Thymidine Transport in via Proton Symport Reversible, periplasmatic | H+ [periplasm] + Thymidine [periplasm] ⇌ H+ [cytosol] + Thymidine [cytosol] | several | - | - | -
Trehalose diffusion extracellular to periplasm | Trehalose [extracellular space] ⇌ Trehalose [periplasm] | several | - | - | -
trehalose transport via PEP:Pyr PTS, periplasmatic | Phosphoenolpyruvate [cytosol] + Trehalose [periplasm] → Pyruvate [cytosol] + alpha,alpha-Trehalose 6-phosphate [cytosol] | several | 2.7.1.69 | - | -
L-tryptophan diffusion extracellular to periplasm | L-tryptophan [extracellular space] ⇌ L-tryptophan [periplasm] | several | - | - | -
L-tryptophan reversible transport via proton symport, periplasmatic | H+ [periplasm] + L-tryptophan [periplasm] ⇌ H+ [cytosol] + L-tryptophan [cytosol] | several | - | - | -
thiosulfate(2-) diffusion extracellular to periplasm | thiosulfate(2-) [extracellular space] ⇌ thiosulfate(2-) [periplasm] | several | - | - | -
thiosulfate transport via ABC system, periplasmatic | ATP [cytosol] + H2O [cytosol] + thiosulfate(2-) [periplasm] → ADP [cytosol] + H+ [cytosol] + phosphate [cytosol] + thiosulfate(2-) [cytosol] | several | 3.6.3.25 | - | -
tetradecanoate (n-C14:0) diffusion extracellular to periplasm | tetradecanoate (n-C14:0) [extracellular space] ⇌ tetradecanoate (n-C14:0) [periplasm] | several | - | - | -
Tetradecanoate transport via proton symport, periplasmatic | H+ [periplasm] + tetradecanoate (n-C14:0) [periplasm] → H+ [cytosol] + tetradecanoate (n-C14:0) [cytosol] | several | - | - | -
L-tyrosine diffusion extracellular to periplasm | L-tyrosine [extracellular space] ⇌ L-tyrosine [periplasm] | several | - | - | -
L-tyrosine reversible transport via proton symport, periplasmatic | H+ [periplasm] + L-tyrosine [periplasm] ⇌ H+ [cytosol] + L-tyrosine [cytosol] | several | - | - | -
uracil diffusion extracellular to periplasm | uracil [extracellular space] ⇌ uracil [periplasm] | several | - | - | -
uracil transport in via proton symport, periplasmatic | H+ [periplasm] + uracil [periplasm] → H+ [cytosol] + uracil [cytosol] | several | - | - | -
Uridine diffusion extracellular to periplasm | Uridine [extracellular space] ⇌ Uridine [periplasm] | several | - | - | -
Uridine Transport in via Proton Symport Reversible, periplasmatic | H+ [periplasm] + Uridine [periplasm] ⇌ H+ [cytosol] + Uridine [cytosol] | several | - | - | -
L-valine diffusion extracellular to periplasm | L-valine [extracellular space] ⇌ L-valine [periplasm] | several | - | - | -
L-valine transport via ABC system, periplasmatic | ATP [cytosol] + H2O [cytosol] + L-valine [periplasm] → ADP [cytosol] + H+ [cytosol] + phosphate [cytosol] + L-valine [cytosol] | several | - | - | -
L-valine reversible transport via proton symport, periplasmatic | H+ [periplasm] + L-valine [periplasm] ⇌ H+ [cytosol] + L-valine [cytosol] | several | - | - | -
Xanthine diffusion extracellular to periplasm | Xanthine [extracellular space] ⇌ Xanthine [periplasm] | several | - | - | -
xanthine transport in via proton symport, periplasmatic | H+ [periplasm] + Xanthine [periplasm] → H+ [cytosol] + Xanthine [cytosol] | several | - | - | -
xanthosine diffusion extracellular to periplasm | xanthosine [extracellular space] ⇌ xanthosine [periplasm] | several | - | - | -
Xanthosine transport via proton symport (periplasm), periplasmatic | H+ [periplasm] + xanthosine [periplasm] ⇌ H+ [cytosol] + xanthosine [cytosol] | several | - | - | -
aldehydo-D-xylose diffusion extracellular to periplasm | aldehydo-D-xylose [extracellular space] ⇌ aldehydo-D-xylose [periplasm] | several | - | - | -
D-xylose transport via ABC system, periplasmatic | ATP [cytosol] + H2O [cytosol] + aldehydo-D-xylose [periplasm] → ADP [cytosol] + H+ [cytosol] + phosphate [cytosol] + aldehydo-D-xylose [cytosol] | several | - | - | -
D-Xylose Reversible Transport, periplasmatic | aldehydo-D-xylose [periplasm] ⇌ aldehydo-D-xylose [cytosol] | several | - | - | -
Zinc diffusion extracellular to periplasm | Zinc [extracellular space] ⇌ Zinc [periplasm] | several | - | - | -
zinc transport via ABC system, periplasmatic | ATP [cytosol] + H2O [cytosol] + Zinc [periplasm] → ADP [cytosol] + H+ [cytosol] + phosphate [cytosol] + Zinc [cytosol] | several | 3.6.3.5 | - | -